One subsystem of AGORA2 Streptococcus agalactiae FSL S3 005, a genome-scale metabolic model of Streptococcus agalactiae FSL S3 005, version 2.01: 9 reactions and 10 genes.

reaction | equation | compartment | EC | gene rule | PMID
2-dehydro-3-deoxy-6-phosphogalactonate aldolase | 2-Dehydro-3-deoxy-D-galactonate 6-phosphate ⇌ Glyceraldehyde 3-phosphate + Pyruvate | cytosol | 4.1.2.21 | WP_000358072.1 or SAG0046_RS117975 | -
Tagatose-bisphosphate aldolase | D-Tagatose 1,6-biphosphate ⇌ Dihydroxyacetone phosphate + Glyceraldehyde 3-phosphate | cytosol | 4.1.2.40 | SAG0046_RS115230 | -
galactose-6-phosphate isomerase | 6-Phospho-D-galactose ⇌ D-Tagatose 6-phosphate | cytosol | 5.3.1.26 | SAG0046_RS115215 or SAG0046_RS115220 | -
Galactokinase | ATP + D-Galactose → ADP + D-galactopyranose 1-phosphate + H+ | cytosol | 2.7.1.6 | - | -
Galactose-1-Phosphate Uridylyltransferase | D-galactopyranose 1-phosphate + H+ + UTP ⇌ Diphosphate + UDP-D-galactose(2-) | cytosol | 2.7.7.10, 2.7.7.64 | SAG0046_RS113620 | -
UDPglucose 4-Epimerase | UDPglucose ⇌ UDP-D-galactose(2-) | cytosol | 5.1.3.2 | SAG0046_RS115255 | -
UDPglucose-Hexose-1-Phosphate Uridylyltransferase | D-galactopyranose 1-phosphate + UDPglucose ⇌ D-Glucose 1-phosphate + UDP-D-galactose(2-) | cytosol | 2.7.7.12 | - | -
UTP-Glucose-1-Phosphate Uridylyltransferase | D-Glucose 1-phosphate + H+ + UTP ⇌ Diphosphate + UDPglucose | cytosol | 2.7.7.9 | galU or SAG0046_RS116745 | -
1,4-Lactone hydroxyacylhydrolase | 1,4-Lactone + H2O ⇌ 4-Hydroxyacid + H+ | cytosol | - | WP_000240199.1 | -

Genes: WP_000358072.1, SAG0046_RS117975, SAG0046_RS115215, SAG0046_RS115220, SAG0046_RS113620, galU, SAG0046_RS116745, WP_000240199.1, SAG0046_RS115230, SAG0046_RS115255

Subsystem: Galactose metabolism